Fatty acid synthesis in Salmonella enterica subsp enterica serovar Enteritidis str 648900 1 16
Subsystem of AGORA2 Salmonella enterica subsp enterica serovar Enteritidis str 648900 1 16, a genome-scale metabolic model of Salmonella enterica subsp enterica serovar Enteritidis str 648900 1 16, version 2.01. It holds 131 reactions and 11 genes.

reaction | equation | compartment | EC | gene rule | PMID
3OAS2M3: 2-methylpropionyl-ACPmalonyl-[acyl-carrier-protein] C-acyltransferase (decarboxylating) | 2-methylpropionyl-ACP,isobutyryl-ACP + H+ + Malonyl-[acyl-carrier protein] -> 4-methyl-3-oxo-pentanoyl-ACP + acyl carrier protein + CO2 | cytosol | 2.3.1.41 | SEEE0116_RS27720 and SEEE0116_RS27740 | -
3OAR4M5: 4-methyl-3-oxo-pentanoyl-ACPNADP+ oxidoreductase | 4-methyl-3-oxo-pentanoyl-ACP + H+ + NADPH <-> 4-methyl-3-hydroxy-pentanoyl-ACP + NADP+ | cytosol | 1.1.1.100 | SEEE0116_RS27730 | -
3OAS3M4: 3-methylbutanoyl-ACPmalonyl-[acyl-carrier-protein] C-acyltransferase (decarboxylating) | 3-methylbutanoyl-ACP,isovaleryl-ACP + H+ + Malonyl-[acyl-carrier protein] -> 5-methyl-3-oxo-hexanoyl-ACP + acyl carrier protein + CO2 | cytosol | 2.3.1.41 | SEEE0116_RS27740 and SEEE0116_RS27720 | -
3OAR5M6: 5-methyl-3-oxo-hexanoyl-ACPNADP+ oxidoreductase | 5-methyl-3-oxo-hexanoyl-ACP + H+ + NADPH <-> 5-methyl-3-hydroxy-hexanoyl-ACP + NADP+ | cytosol | 1.1.1.100 | SEEE0116_RS27730 | -
3HAD5M6: 5-methyl-3-hydroxy-hexanoyl-ACP hydro-lyase | 5-methyl-3-hydroxy-hexanoyl-ACP -> 5-methyl-trans-hex-2-enoyl-ACP + H2O | cytosol | 4.2.1.59 | - | -
EAR5M6x: 5-methyl-trans-hex-2-enoyl-ACPNAD+ oxidoreductase (A-specific) | 5-methyl-trans-hex-2-enoyl-ACP + H+ + NADH -> 5-methyl-hexanoyl-ACP + NAD+ | cytosol | 1.3.1.9 | SEEE0116_RS43760 | -
3OAS5M6: 5-methyl-hexanoyl-ACPmalonyl-[acyl-carrier-protein] C-acyltransferase (decarboxylating) | 5-methyl-hexanoyl-ACP + H+ + Malonyl-[acyl-carrier protein] -> 7-methyl-3-oxo-octanoyl-ACP + acyl carrier protein + CO2 | cytosol | 2.3.1.41 | SEEE0116_RS27740 and SEEE0116_RS27720 | -
3OAR7M8: 7-methyl-3-oxo-octanoyl-ACPNADP+ oxidoreductase | 7-methyl-3-oxo-octanoyl-ACP + H+ + NADPH <-> 7-methyl-3-hydroxy-octanoyl-ACP + NADP+ | cytosol | 1.1.1.100 | SEEE0116_RS27730 | -
3HAD7M8: 7-methyl-3-hydroxy-octanoyl-ACP hydro-lyase | 7-methyl-3-hydroxy-octanoyl-ACP -> 7-methyl-trans-oct-2-enoyl-ACP + H2O | cytosol | 4.2.1.59 | - | -
EAR7M8x: 7-methyl-trans-oct-2-enoyl-ACPNAD+ oxidoreductase (A-specific) | 7-methyl-trans-oct-2-enoyl-ACP + H+ + NADH -> 7-methyl-octanoyl-ACP + NAD+ | cytosol | 1.3.1.9 | SEEE0116_RS43760 | -
3OAS7M8: 7-methyl-octanoyl-ACPmalonyl-[acyl-carrier-protein] C-acyltransferase (decarboxylating) | 7-methyl-octanoyl-ACP + H+ + Malonyl-[acyl-carrier protein] -> 9-methyl-3-oxo-decanoyl-ACP + acyl carrier protein + CO2 | cytosol | 2.3.1.41 | SEEE0116_RS27740 and SEEE0116_RS27720 | -
3OAR9M10: 9-methyl-3-oxo-decanoyl-ACPNADP+ oxidoreductase | 9-methyl-3-oxo-decanoyl-ACP + H+ + NADPH <-> 9-methyl-3-hydroxy-decanoyl-ACP + NADP+ | cytosol | 1.1.1.100 | SEEE0116_RS27730 | -
3HAD9M10: 9-methyl-3-hydroxy-decanoyl-ACP hydro-lyase | 9-methyl-3-hydroxy-decanoyl-ACP -> 9-methyl-trans-dec-2-enoyl-ACP + H2O | cytosol | 4.2.1.59 | - | -
EAR9M10x: 9-methyl-trans-dec-2-enoyl-ACPNAD+ oxidoreductase (A-specific) | 9-methyl-trans-dec-2-enoyl-ACP + H+ + NADH -> 9-methyl-decanoyl-ACP + NAD+ | cytosol | 1.3.1.9 | SEEE0116_RS43760 | -
3OAS9M10: 9-methyl-decanoyl-ACPmalonyl-[acyl-carrier-protein] C-acyltransferase (decarboxylating) | 9-methyl-decanoyl-ACP + H+ + Malonyl-[acyl-carrier protein] -> 11-methyl-3-oxo-dodecanoyl-ACP + acyl carrier protein + CO2 | cytosol | 2.3.1.41 | SEEE0116_RS27740 and SEEE0116_RS27720 | -
3OAR11M12: 11-methyl-3-oxo-dodecanoyl-ACPNADP+ oxidoreductase | 11-methyl-3-oxo-dodecanoyl-ACP + H+ + NADPH <-> 11-methyl-3-hydroxy-dodecanoyl-ACP + NADP+ | cytosol | 1.1.1.100 | SEEE0116_RS27730 | -
3HAD11M12: 11-methyl-3-hydroxy-dodecanoyl-ACP hydro-lyase | 11-methyl-3-hydroxy-dodecanoyl-ACP -> 11-methyl-trans-dodec-2-enoyl-ACP + H2O | cytosol | 4.2.1.59 | - | -
EAR11M12x: 11-methyl-trans-dodec-2-enoyl-ACPNAD+ oxidoreductase (A-specific) | 11-methyl-trans-dodec-2-enoyl-ACP + H+ + NADH -> 11-methyl-dodecanoyl-ACP + NAD+ | cytosol | 1.3.1.9 | SEEE0116_RS43760 | -
3OAS11M12: 11-methyl-dodecanoyl-ACPmalonyl-[acyl-carrier-protein] C-acyltransferase (decarboxylating) | 11-methyl-dodecanoyl-ACP + H+ + Malonyl-[acyl-carrier protein] -> 13-methyl-3-oxo-tetra-decanoyl-ACP + acyl carrier protein + CO2 | cytosol | 2.3.1.41 | SEEE0116_RS27720 and SEEE0116_RS27740 | -
3OAR13M14: 13-methyl-3-oxo-tetra-decanoyl-ACPNADP+ oxidoreductase | 13-methyl-3-oxo-tetra-decanoyl-ACP + H+ + NADPH <-> 13-methyl-3-hydroxy-tetra-decanoyl-ACP + NADP+ | cytosol | 1.1.1.100 | SEEE0116_RS27730 | -
3HAD13M14: 13-methyl-3-hydroxy-tetra-decanoyl-ACP hydro-lyase | 13-methyl-3-hydroxy-tetra-decanoyl-ACP -> 13-methyl-trans-tetra-dec-2-enoyl-ACP + H2O | cytosol | 4.2.1.59 | - | -
EAR13M14x: 13-methyl-trans-tetra-dec-2-enoyl-ACPNAD+ oxidoreductase (A-specific) | 13-methyl-trans-tetra-dec-2-enoyl-ACP + H+ + NADH -> 13-methyl-tetra-decanoyl-ACP + NAD+ | cytosol | 1.3.1.9 | SEEE0116_RS43760 | -
3OAS13M14: 13-methyl-tetra-decanoyl-ACPmalonyl-[acyl-carrier-protein] C-acyltransferase (decarboxylating) | 13-methyl-tetra-decanoyl-ACP + H+ + Malonyl-[acyl-carrier protein] -> 15-methyl-3-oxo-hexa-decanoyl-ACP + acyl carrier protein + CO2 | cytosol | 2.3.1.41 | SEEE0116_RS27720 and SEEE0116_RS27740 | -
3OAR15M16: 15-methyl-3-oxo-hexa-decanoyl-ACPNADP+ oxidoreductase | 15-methyl-3-oxo-hexa-decanoyl-ACP + H+ + NADPH <-> 15-methyl-3-hydroxy-hexa-decanoyl-ACP + NADP+ | cytosol | 1.1.1.100 | SEEE0116_RS27730 | -
3HAD15M16: 15-methyl-3-hydroxy-hexa-decanoyl-ACP hydro-lyase | 15-methyl-3-hydroxy-hexa-decanoyl-ACP -> 15-methyl-trans-hexa-dec-2-enoyl-ACP + H2O | cytosol | 4.2.1.59 | - | -
EAR15M16x: 15-methyl-trans-hexa-dec-2-enoyl-ACPNAD+ oxidoreductase (A-specific) | 15-methyl-trans-hexa-dec-2-enoyl-ACP + H+ + NADH -> 15-methyl-hexa-decanoyl-ACP + NAD+ | cytosol | 1.3.1.9 | SEEE0116_RS43760 | -
3OAS4M3O6: 4-methyl-3-oxo-hexanoyl-ACPmalonyl-[acyl-carrier-protein] C-acyltransferase (decarboxylating) | 2-methylbutanoyl-ACP,2-methylbutyryl-ACP + H+ + Malonyl-[acyl-carrier protein] -> 4-methyl-3-oxo-hexanoyl-ACP + acyl carrier protein + CO2 | cytosol | 2.3.1.41 | SEEE0116_RS27740 and SEEE0116_RS27720 | -
3OAR4M6: 4-methyl-3-oxo-hexanoyl-ACPNADP+ oxidoreductase | 4-methyl-3-oxo-hexanoyl-ACP + H+ + NADPH <-> 4-methyl-3-hydroxy-hexanoyl-ACP + NADP+ | cytosol | 1.1.1.100 | SEEE0116_RS27730 | -
3HAD4M6: 4-methyl-3-hydroxy-hexanoyl-ACP hydro-lyase | 4-methyl-3-hydroxy-hexanoyl-ACP -> 4-methyl-trans-hex-2-enoyl-ACP + H2O | cytosol | 4.2.1.59 | - | -
EAR4M6x: 4-methyl-trans-hex-2-enoyl-ACPNAD+ oxidoreductase (A-specific) | 4-methyl-trans-hex-2-enoyl-ACP + H+ + NADH -> 4-methyl-hexanoyl-ACP + NAD+ | cytosol | 1.3.1.9 | SEEE0116_RS43760 | -
3OAS4M6: 4-methyl-hexanoyl-ACPmalonyl-[acyl-carrier-protein] C-acyltransferase (decarboxylating) | 4-methyl-hexanoyl-ACP + H+ + Malonyl-[acyl-carrier protein] -> 6-methyl-3-oxo-octanoyl-ACP + acyl carrier protein + CO2 | cytosol | 2.3.1.41 | SEEE0116_RS27720 and SEEE0116_RS27740 | -
3OAR6M8: 6-methyl-3-oxo-octanoyl-ACPNADP+ oxidoreductase | 6-methyl-3-oxo-octanoyl-ACP + H+ + NADPH <-> 6-methyl-3-hydroxy-octanoyl-ACP + NADP+ | cytosol | 1.1.1.100 | SEEE0116_RS27730 | -
3HAD6M8: 6-methyl-3-hydroxy-octanoyl-ACP hydro-lyase | 6-methyl-3-hydroxy-octanoyl-ACP -> 6-methyl-trans-oct-2-enoyl-ACP + H2O | cytosol | 4.2.1.59 | - | -
EAR6M8x: 6-methyl-trans-oct-2-enoyl-ACPNAD+ oxidoreductase (A-specific) | 6-methyl-trans-oct-2-enoyl-ACP + H+ + NADH -> 6-methyl-octanoyl-ACP + NAD+ | cytosol | 1.3.1.9 | SEEE0116_RS43760 | -
3OAS6M8: 6-methyl-octanoyl-ACPmalonyl-[acyl-carrier-protein] C-acyltransferase (decarboxylating) | 6-methyl-octanoyl-ACP + H+ + Malonyl-[acyl-carrier protein] -> 8-methyl-3-oxo-decanoyl-ACP + acyl carrier protein + CO2 | cytosol | 2.3.1.41 | SEEE0116_RS27720 and SEEE0116_RS27740 | -
3OAR8M10: 8-methyl-3-oxo-decanoyl-ACPNADP+ oxidoreductase | 8-methyl-3-oxo-decanoyl-ACP + H+ + NADPH <-> 8-methyl-3-hydroxy-decanoyl-ACP + NADP+ | cytosol | 1.1.1.100 | SEEE0116_RS27730 | -
3HAD8M10: 8-methyl-3-hydroxy-decanoyl-ACP hydro-lyase | 8-methyl-3-hydroxy-decanoyl-ACP -> 8-methyl-trans-dec-2-enoyl-ACP + H2O | cytosol | 4.2.1.59 | - | -
EAR8M10x: 8-methyl-trans-dec-2-enoyl-ACPNAD+ oxidoreductase (A-specific) | 8-methyl-trans-dec-2-enoyl-ACP + H+ + NADH -> 8-methyl-decanoyl-ACP + NAD+ | cytosol | 1.3.1.9 | SEEE0116_RS43760 | -
3OAS8M10: 8-methyl-decanoyl-ACPmalonyl-[acyl-carrier-protein] C-acyltransferase (decarboxylating) | 8-methyl-decanoyl-ACP + H+ + Malonyl-[acyl-carrier protein] -> 10-methyl-3-oxo-dodecanoyl-ACP + acyl carrier protein + CO2 | cytosol | 2.3.1.41 | SEEE0116_RS27720 and SEEE0116_RS27740 | -
3OAR10M12: 10-methyl-3-oxo-dodecanoyl-ACPNADP+ oxidoreductase | 10-methyl-3-oxo-dodecanoyl-ACP + H+ + NADPH <-> 10-methyl-3-hydroxy-dodecanoyl-ACP + NADP+ | cytosol | 1.1.1.100 | SEEE0116_RS27730 | -
3HAD10M12: 10-methyl-3-hydroxy-dodecanoyl-ACP hydro-lyase | 10-methyl-3-hydroxy-dodecanoyl-ACP -> 10-methyl-trans-dodec-2-enoyl-ACP + H2O | cytosol | 4.2.1.59 | - | -
EAR10M12x: 10-methyl-trans-dodec-2-enoyl-ACPNAD+ oxidoreductase (A-specific) | 10-methyl-trans-dodec-2-enoyl-ACP + H+ + NADH -> 10-methyl-dodecanoyl-ACP + NAD+ | cytosol | 1.3.1.9 | SEEE0116_RS43760 | -
3OAS10M12: 10-methyl-dodecanoyl-ACPmalonyl-[acyl-carrier-protein] C-acyltransferase (decarboxylating) | 10-methyl-dodecanoyl-ACP + H+ + Malonyl-[acyl-carrier protein] -> 12-methyl-3-oxo-tetra-decanoyl-ACP + acyl carrier protein + CO2 | cytosol | 2.3.1.41 | SEEE0116_RS27740 and SEEE0116_RS27720 | -
3OAR12M14: 12-methyl-3-oxo-tetra-decanoyl-ACPNADP+ oxidoreductase | 12-methyl-3-oxo-tetra-decanoyl-ACP + H+ + NADPH <-> 12-methyl-3-hydroxy-tetra-decanoyl-ACP + NADP+ | cytosol | 1.1.1.100 | SEEE0116_RS27730 | -
3HAD12M14: 12-methyl-3-hydroxy-tetra-decanoyl-ACP hydro-lyase | 12-methyl-3-hydroxy-tetra-decanoyl-ACP -> 12-methyl-trans-tetra-dec-2-enoyl-ACP + H2O | cytosol | 4.2.1.59 | - | -
EAR12M14x: 12-methyl-trans-tetra-dec-2-enoyl-ACPNAD+ oxidoreductase (A-specific) | 12-methyl-trans-tetra-dec-2-enoyl-ACP + H+ + NADH -> 12-methyl-tetra-decanoyl-ACP + NAD+ | cytosol | 1.3.1.9 | SEEE0116_RS43760 | -
3OAS12M14: 12-methyl-tetra-decanoyl-ACPmalonyl-[acyl-carrier-protein] C-acyltransferase (decarboxylating) | 12-methyl-tetra-decanoyl-ACP + H+ + Malonyl-[acyl-carrier protein] -> 14-methyl-3-oxo-hexa-decanoyl-ACP + acyl carrier protein + CO2 | cytosol | 2.3.1.41 | SEEE0116_RS27720 and SEEE0116_RS27740 | -
3OAR14M16: 14-methyl-3-oxo-hexa-decanoyl-ACPNADP+ oxidoreductase | 14-methyl-3-oxo-hexa-decanoyl-ACP + H+ + NADPH <-> 14-methyl-3-hydroxy-hexa-decanoyl-ACP + NADP+ | cytosol | 1.1.1.100 | SEEE0116_RS27730 | -
3HAD14M16: 14-methyl-3-hydroxy-hexa-decanoyl-ACP hydro-lyase | 14-methyl-3-hydroxy-hexa-decanoyl-ACP -> 14-methyl-trans-hexa-dec-2-enoyl-ACP + H2O | cytosol | 4.2.1.59 | - | -
EAR14M16x: 14-methyl-trans-hexa-dec-2-enoyl-ACPNAD+ oxidoreductase (A-specific) | 14-methyl-trans-hexa-dec-2-enoyl-ACP + H+ + NADH -> 14-methyl-hexa-decanoyl-ACP + NAD+ | cytosol | 1.3.1.9 | SEEE0116_RS43760 | -
EAR10M11x: 10-methyl-trans-undec-2-enoyl-ACPNAD+ oxidoreductase (A-specific) | 10-methyl-trans-undec-2-enoyl-ACP + H+ + NADH -> 10-methyl-undecanoyl-ACP + NAD+ | cytosol | 1.3.1.9 | SEEE0116_RS43760 | -
3OAS10M11: 10-methyl-undecanoyl-ACPmalonyl-[acyl-carrier-protein] C-acyltransferase (decarboxylating) | 10-methyl-undecanoyl-ACP + H+ + Malonyl-[acyl-carrier protein] -> 12-methyl-3-oxo-tridecanoyl-ACP + acyl carrier protein + CO2 | cytosol | 2.3.1.41 | SEEE0116_RS27720 and SEEE0116_RS27740 | -
3OAR12M13: 12-methyl-3-oxo-tridecanoyl-ACPNADP+ oxidoreductase | 12-methyl-3-oxo-tridecanoyl-ACP + H+ + NADPH <-> 12-methyl-3-hydroxy-tridecanoyl-ACP + NADP+ | cytosol | 1.1.1.100 | SEEE0116_RS27730 | -
EAR12M13x: 12-methyl-trans-tridec-2-enoyl-ACPNAD+ oxidoreductase (A-specific) | 12-methyl-trans-tridec-2-enoyl-ACP + H+ + NADH -> 12-methyl-tridecanoyl-ACP + NAD+ | cytosol | 1.3.1.9 | SEEE0116_RS43760 | -
3OAS12M13: 12-methyl-tridecanoyl-ACPmalonyl-[acyl-carrier-protein] C-acyltransferase (decarboxylating) | 12-methyl-tridecanoyl-ACP + H+ + Malonyl-[acyl-carrier protein] -> 14-methyl-3-oxo-pentadecanoyl-ACP + acyl carrier protein + CO2 | cytosol | 2.3.1.41 | SEEE0116_RS27740 and SEEE0116_RS27720 | -
3OAR14M15: 14-methyl-3-oxo-pentadecanoyl-ACPNADP+ oxidoreductase | 14-methyl-3-oxo-pentadecanoyl-ACP + H+ + NADPH <-> 14-methyl-3-hydroxy-pentadecanoyl-ACP + NADP+ | cytosol | 1.1.1.100 | SEEE0116_RS27730 | -
EAR14M15x: 14-methyl-trans-pentadec-2-enoyl-ACPNAD+ oxidoreductase (A-specific) | 14-methyl-trans-pentadec-2-enoyl-ACP + H+ + NADH -> 14-methyl-pentadecanoyl-ACP + NAD+ | cytosol | 1.3.1.9 | SEEE0116_RS43760 | -
EAR4M5x: 4-methyl-trans-pent-2-enoyl-ACPNAD+ oxidoreductase (A-specific) | 4-methyl-trans-pent-2-enoyl-ACP + H+ + NADH -> 4-methyl-pentanoyl-ACP + NAD+ | cytosol | 1.3.1.9 | SEEE0116_RS43760 | -
3OAS4M5: 4-methyl-pentanoyl-ACPmalonyl-[acyl-carrier-protein] C-acyltransferase (decarboxylating) | 4-methyl-pentanoyl-ACP + H+ + Malonyl-[acyl-carrier protein] -> 6-methyl-3-oxo-heptanoyl-ACP + acyl carrier protein + CO2 | cytosol | 2.3.1.41 | SEEE0116_RS27720 and SEEE0116_RS27740 | -
3OAR6M7: 6-methyl-3-oxo-heptanoyl-ACPNADP+ oxidoreductase | 6-methyl-3-oxo-heptanoyl-ACP + H+ + NADPH <-> 6-methyl-3-hydroxy-heptanoyl-ACP + NADP+ | cytosol | 1.1.1.100 | SEEE0116_RS27730 | -
EAR6M7x: 6-methyl-trans-hept-2-enoyl-ACPNAD+ oxidoreductase (A-specific) | 6-methyl-trans-hept-2-enoyl-ACP + H+ + NADH -> 6-methyl-heptanoyl-ACP + NAD+ | cytosol | 1.3.1.9 | SEEE0116_RS43760 | -
3OAS6M7: 6-methyl-heptanoyl-ACPmalonyl-[acyl-carrier-protein] C-acyltransferase (decarboxylating) | 6-methyl-heptanoyl-ACP + H+ + Malonyl-[acyl-carrier protein] -> 8-methyl-3-oxo-nonanoyl-ACP + acyl carrier protein + CO2 | cytosol | 2.3.1.41 | SEEE0116_RS27740 and SEEE0116_RS27720 | -
3OAR8M9: 8-methyl-3-oxo-nonanoyl-ACPNADP+ oxidoreductase | 8-methyl-3-oxo-nonanoyl-ACP + H+ + NADPH <-> 8-methyl-3-hydroxy-nonanoyl-ACP + NADP+ | cytosol | 1.1.1.100 | SEEE0116_RS27730 | -
EAR8M9x: 8-methyl-trans-non-2-enoyl-ACPNAD+ oxidoreductase (A-specific) | 8-methyl-trans-non-2-enoyl-ACP + H+ + NADH -> 8-methyl-nonanoyl-ACP + NAD+ | cytosol | 1.3.1.9 | SEEE0116_RS43760 | -
3OAS8M9: 8-methyl-nonanoyl-ACPmalonyl-[acyl-carrier-protein] C-acyltransferase (decarboxylating) | 8-methyl-nonanoyl-ACP + H+ + Malonyl-[acyl-carrier protein] -> 10-methyl-3-oxo-undecanoyl-ACP + acyl carrier protein + CO2 | cytosol | 2.3.1.41 | SEEE0116_RS27740 and SEEE0116_RS27720 | -
3OAR10M11: 10-methyl-3-oxo-undecanoyl-ACPNADP+ oxidoreductase | 10-methyl-3-oxo-undecanoyl-ACP + H+ + NADPH <-> 10-methyl-3-hydroxy-undecanoyl-ACP + NADP+ | cytosol | 1.1.1.100 | SEEE0116_RS27730 | -
ECOAH12: 3-hydroxyacyl-CoA dehydratase (3-hydroxyisobutyryl-CoA) | 2-Methylprop-2-enoyl-CoA + H2O -> (S)-3-Hydroxyisobutyryl-CoA | cytosol | 4.2.1.17 | SEEE0116_RS34330 or SEEE0116_RS29300 | -
ECOAH9: 2-Methylprop-2-enoyl-CoA (2-Methylbut-2-enoyl-CoA) | 2-methylcrotonoyl-CoA(4-) + H2O <-> (2S,3S)-3-hydroxy-2-methylbutanoyl-CoA(4-) | cytosol | 4.2.1.17 | SEEE0116_RS29300 or SEEE0116_RS34330 | -
HACD9: 3-hydroxyacyl-CoA dehydrogenase (2-Methylacetoacetyl-CoA) | (2S,3S)-3-hydroxy-2-methylbutanoyl-CoA(4-) + NAD+ <-> 2-methylacetoacetyl-CoA(4-) + H+ + NADH | cytosol | 1.1.1.35 | ((SEEE0116_RS34330 or SEEE0116_RS29300) and unknown gene) or (SEEE0116_RS29300 or SEEE0116_RS34330) | -
FACOAL140i: Fatty-Acid- Coenzyme A Ligase (Tetradecanoate) | ATP + CoA + tetradecanoate (n-C14:0) -> AMP + Diphosphate + Tetradecanoyl-CoA (n-C14:0CoA) | cytosol | 6.2.1.3 | SEEE0116_RS28105 or WP_000758418.1 | -
FACOAL160i: C160 Fatty Acid Activation | ATP + CoA + Hexadecanoate (n-C16:0) -> AMP + Palmitoyl-CoA (n-C16:0CoA) + Diphosphate | cytosol | 6.2.1.3 | WP_000758418.1 or SEEE0116_RS28105 | -
FACOAL161: Fatty-Acid- Coenzyme A Ligase (Hexadecenoate) | ATP + CoA + Hexadecenoate (n-C16:1) <-> AMP + Hexadecenoyl-CoA (n-C16:1CoA) + Diphosphate | cytosol | - | SEEE0116_RS28105 or WP_000758418.1 | -
FACOAL180i: C180 Fatty Acid Activation | ATP + CoA + octadecanoate (n-C18:0) -> AMP + Diphosphate + Stearoyl-CoA (n-C18:0CoA) | cytosol | 6.2.1.3 | SEEE0116_RS28105 or WP_000758418.1 | -
FACOAL181i: C181 Fatty Acid Activation | ATP + CoA + octadecenoate (n-C18:1) -> AMP + Octadecenoyl-CoA (n-C18:1CoA) + Diphosphate | cytosol | 6.2.1.3 | SEEE0116_RS28105 or WP_000758418.1 | -
FACOALAI15: fatty-acid--CoA ligase (ANTEISO15) | ATP + CoA + Fatty acid (Anteiso-C15:0) <-> fa4coa,Anteiso-C15:0 CoA Anteisopentadecanoyl-CoA + AMP + Diphosphate | cytosol | 6.2.1.3 | WP_000758418.1 or SEEE0116_RS28105 | -
FACOALAI17: fatty-acid--CoA ligase (ANTEISO17) | ATP + CoA + Fatty acid (Anteiso-C17:0) <-> fa12coa,Anteiso-C17:0 CoA Anteisoheptadecanoyl-CoA + AMP + Diphosphate | cytosol | 6.2.1.3 | WP_000758418.1 or SEEE0116_RS28105 | -
FACOALI14: fatty-acid--CoA ligase (ISO14) | ATP + CoA + Fatty acid (Iso-C14:0) <-> AMP + fa1coa,Iso-C14:0 CoA Isotetradecanoyl-CoA + Diphosphate | cytosol | 6.2.1.3 | SEEE0116_RS28105 or WP_000758418.1 | -
FACOALI15: fatty-acid--CoA ligase (ISO15) | ATP + CoA + Fatty acid (Iso-C15:0) <-> AMP + fa3coa,Iso-C15:0 CoA Isopentadecanoyl-CoA + Diphosphate | cytosol | 6.2.1.3 | SEEE0116_RS28105 or WP_000758418.1 | -
FACOALI16: fatty-acid--CoA ligase (ISO16) | ATP + CoA + Fatty acid (iso-C16:0) <-> AMP + fa6coa,Iso-C16:0 CoA Isohexadecanoyl-CoA + Diphosphate | cytosol | 6.2.1.3 | SEEE0116_RS28105 or WP_000758418.1 | -
FACOALI17: fatty-acid--CoA ligase (ISO17) | ATP + CoA + Fatty acid (Iso-C17:0) <-> AMP + fa11coa, Iso-C17:0 CoA Isoheptadecanoyl-CoA + Diphosphate | cytosol | 6.2.1.3 | WP_000758418.1 or SEEE0116_RS28105 | -
HACD1: 3-hydroxyacyl-CoA dehydrogenase (acetoacetyl-CoA) | Acetoacetyl-CoA + H+ + NADH <-> (S)-3-hydroxybutanoyl-CoA(4-) + NAD+ | cytosol | 1.1.1.35 | ((SEEE0116_RS34330 or SEEE0116_RS29300) and unknown gene) or (SEEE0116_RS29300 or SEEE0116_RS34330) | -
ECOAH1: 3-hydroxyacyl-CoA dehydratase (3-hydroxybutanoyl-CoA) | (S)-3-hydroxybutanoyl-CoA(4-) <-> crotonoyl-CoA(4-) + H2O | cytosol | 4.2.1.17 | SEEE0116_RS29300 or SEEE0116_RS34330 | -
HACD2: 3-hydroxyacyl-CoA dehydrogenase (3-oxohexanoyl-CoA) | 3-Oxohexanoyl-CoA + H+ + NADH <-> (S)-3-Hydroxyhexanoyl-CoA + NAD+ | cytosol | 1.1.1.35 | (unknown gene and (SEEE0116_RS29300 or SEEE0116_RS34330)) or (SEEE0116_RS34330 or SEEE0116_RS29300) | -
HACD3: 3-hydroxyacyl-CoA dehydrogenase (3-oxooctanoyl-CoA) | 3-Oxooctanoyl-CoA + H+ + NADH <-> (S)-3-Hydroxyoctanoyl-CoA + NAD+ | cytosol | 1.1.1.35 | (unknown gene and (SEEE0116_RS34330 or SEEE0116_RS29300)) or (SEEE0116_RS29300 or SEEE0116_RS34330) | -
ECOAH3: 3-hydroxyacyl-CoA dehydratase (3-hydroxyoctanoyl-CoA) | (S)-3-Hydroxyoctanoyl-CoA <-> H2O + trans-Oct-2-enoyl-CoA | cytosol | 4.2.1.17 | SEEE0116_RS29300 or SEEE0116_RS34330 | -
HACD4: 3-hydroxyacyl-CoA dehydrogenase (3-oxodecanoyl-CoA) | 3-Oxodecanoyl-CoA + H+ + NADH <-> (S)-3-Hydroxydecanoyl-CoA + NAD+ | cytosol | 1.1.1.35 | ((SEEE0116_RS34330 or SEEE0116_RS29300) and unknown gene) or (SEEE0116_RS34330 or SEEE0116_RS29300) | -
ECOAH4: 3-hydroxyacyl-CoA dehydratase (3-hydroxydecanoyl-CoA) | (S)-3-Hydroxydecanoyl-CoA <-> trans-Dec-2-enoyl-CoA + H2O | cytosol | 4.2.1.17 | SEEE0116_RS34330 or SEEE0116_RS29300 | -
HACD5: 3-hydroxyacyl-CoA dehydrogenase (3-oxododecanoyl-CoA) | 3-Oxododecanoyl-CoA + H+ + NADH <-> (S)-3-Hydroxydodecanoyl-CoA + NAD+ | cytosol | 1.1.1.35 | ((SEEE0116_RS34330 or SEEE0116_RS29300) and unknown gene) or (SEEE0116_RS29300 or SEEE0116_RS34330) | -
ECOAH5: 3-hydroxyacyl-CoA dehydratase (3-hydroxydodecanoyl-CoA) | (S)-3-Hydroxydodecanoyl-CoA <-> trans-Dodec-2-enoyl-CoA + H2O | cytosol | 4.2.1.17 | SEEE0116_RS29300 or SEEE0116_RS34330 | -
HACD6: 3-hydroxyacyl-CoA dehydrogenase (3-oxotetradecanoyl-CoA) | 3-Oxotetradecanoyl-CoA + H+ + NADH <-> (S)-3-Hydroxytetradecanoyl-CoA + NAD+ | cytosol | 1.1.1.35 | ((SEEE0116_RS34330 or SEEE0116_RS29300) and unknown gene) or (SEEE0116_RS34330 or SEEE0116_RS29300) | -
ECOAH6: 3-hydroxyacyl-CoA dehydratase (3-hydroxytetradecanoyl-CoA) | (S)-3-Hydroxytetradecanoyl-CoA <-> H2O + trans-Tetradec-2-enoyl-CoA | cytosol | 4.2.1.17 | SEEE0116_RS29300 or SEEE0116_RS34330 | -
HACD7: 3-hydroxyacyl-CoA dehydrogenase (3-oxohexadecanoyl-CoA) | 3-oxopalmitoyl-CoA(4-) + H+ + NADH <-> (S)-3-Hydroxyhexadecanoyl-CoA + NAD+ | cytosol | 1.1.1.35 | ((SEEE0116_RS34330 or SEEE0116_RS29300) and unknown gene) or (SEEE0116_RS29300 or SEEE0116_RS34330) | -
ECOAH7: 3-hydroxyacyl-CoA dehydratase (3-hydroxyhexadecanoyl-CoA) | (S)-3-Hydroxyhexadecanoyl-CoA <-> H2O + trans-Hexadec-2-enoyl-CoA | cytosol | 4.2.1.17 | SEEE0116_RS29300 or SEEE0116_RS34330 | -
HADPCOADH3: 3-hydroxyadipyl-CoA dehydrogenase (NADH) | (3S)-3-Hydroxyadipyl-CoA + NAD+ -> H+ + NADH + 3-Oxoadipyl-CoA | cytosol | 1.1.1.35 | ((SEEE0116_RS34330 or SEEE0116_RS29300) and unknown gene) or (SEEE0116_RS29300 or SEEE0116_RS34330) | -
KAS14: beta-ketoacyl-ACP synthase | Acetyl-ACP + H+ + Malonyl-[acyl-carrier protein] -> acyl carrier protein + Acetoacetyl-ACP + CO2 | cytosol | 2.3.1.41 | (SEEE0116_RS27740 and SEEE0116_RS27720) or SEEE0116_RS29250 | -
3OAR40: 3-oxoacyl-[acyl-carrier-protein] reductase (n-C4:0) | Acetoacetyl-ACP + H+ + NADPH <-> (3R)-3-Hydroxyacyl-[acyl-carrier protein] + NADP+ | cytosol | 1.1.1.100 | SEEE0116_RS27730 | -
3HAD40: 3-hydroxyacyl-[acyl-carrier-protein] dehydratase (n-C4:0) | (3R)-3-Hydroxyacyl-[acyl-carrier protein] -> But-2-enoyl-[acyl-carrier protein] + H2O | cytosol | 4.2.1.59 | - | -
EAR40x: enoyl-[acyl-carrier-protein] reductase (NADH) (n-C4:0) | But-2-enoyl-[acyl-carrier protein] + H+ + NADH -> Butyryl-ACP (n-C4:0ACP) + NAD+ | cytosol | 1.3.1.9 | SEEE0116_RS43760 | -
3OAS60: 3-oxoacyl-[acyl-carrier-protein] synthase (n-C6:0) | Butyryl-ACP (n-C4:0ACP) + H+ + Malonyl-[acyl-carrier protein] -> 3-Oxohexanoyl-[acyl-carrier protein] + acyl carrier protein + CO2 | cytosol | 2.3.1.41 | (SEEE0116_RS27720 and SEEE0116_RS27740) or SEEE0116_RS29250 | -
3OAR60: 3-oxoacyl-[acyl-carrier-protein] reductase (n-C6:0) | 3-Oxohexanoyl-[acyl-carrier protein] + H+ + NADPH <-> (R)-3-Hydroxyhexanoyl-[acyl-carrier protein] + NADP+ | cytosol | 1.1.1.100 | SEEE0116_RS27730 | -
3HAD60: 3-hydroxyacyl-[acyl-carrier-protein] dehydratase (n-C6:0) | (R)-3-Hydroxyhexanoyl-[acyl-carrier protein] -> H2O + trans-Hex-2-enoyl-[acyl-carrier protein] | cytosol | 4.2.1.59 | - | -
EAR60x: enoyl-[acyl-carrier-protein] reductase (NADH) (n-C6:0) | H+ + NADH + trans-Hex-2-enoyl-[acyl-carrier protein] -> Hexanoyl-ACP (n-C6:0ACP) + NAD+ | cytosol | 1.3.1.9 | SEEE0116_RS43760 | -
3OAS80: 3-oxoacyl-[acyl-carrier-protein] synthase (n-C8:0) | H+ + Hexanoyl-ACP (n-C6:0ACP) + Malonyl-[acyl-carrier protein] -> 3-Oxooctanoyl-[acyl-carrier protein] + acyl carrier protein + CO2 | cytosol | 2.3.1.41 | (SEEE0116_RS27720 and SEEE0116_RS27740) or SEEE0116_RS29250 | -
3OAR80: 3-oxoacyl-[acyl-carrier-protein] reductase (n-C8:0) | 3-Oxooctanoyl-[acyl-carrier protein] + H+ + NADPH <-> (R)-3-Hydroxyoctanoyl-[acyl-carrier protein] + NADP+ | cytosol | 1.1.1.100 | SEEE0116_RS27730 | -
3HAD80: 3-hydroxyacyl-[acyl-carrier-protein] dehydratase (n-C8:0) | (R)-3-Hydroxyoctanoyl-[acyl-carrier protein] -> H2O + trans-Oct-2-enoyl-[acyl-carrier protein] | cytosol | 4.2.1.59 | - | -
EAR80x: enoyl-[acyl-carrier-protein] reductase (NADH) (n-C8:0) | H+ + NADH + trans-Oct-2-enoyl-[acyl-carrier protein] -> NAD+ + Octanoyl-ACP (n-C8:0ACP) | cytosol | 1.3.1.9 | SEEE0116_RS43760 | -
3OAS100: 3-oxoacyl-[acyl-carrier-protein] synthase (n-C10:0) | H+ + Malonyl-[acyl-carrier protein] + Octanoyl-ACP (n-C8:0ACP) -> 3-Oxodecanoyl-[acyl-carrier protein] + acyl carrier protein + CO2 | cytosol | 2.3.1.41 | (SEEE0116_RS27720 and SEEE0116_RS27740) or SEEE0116_RS29250 | -
3OAR100: 3-oxoacyl-[acyl-carrier-protein] reductase (n-C10:0) | 3-Oxodecanoyl-[acyl-carrier protein] + H+ + NADPH <-> (R)-3-Hydroxydecanoyl-[acyl-carrier protein] + NADP+ | cytosol | 1.1.1.100 | SEEE0116_RS27730 | -
3HAD100: 3-hydroxyacyl-[acyl-carrier-protein] dehydratase (n-C10:0) | (R)-3-Hydroxydecanoyl-[acyl-carrier protein] -> H2O + trans-Dec-2-enoyl-[acyl-carrier protein] | cytosol | 4.2.1.59 | - | -
EAR100x: enoyl-[acyl-carrier-protein] reductase (NADH) (n-C10:0) | H+ + NADH + trans-Dec-2-enoyl-[acyl-carrier protein] -> Decanoyl-ACP (n-C10:0ACP) + NAD+ | cytosol | 1.3.1.9 | SEEE0116_RS43760 | -
3OAS120: 3-oxoacyl-[acyl-carrier-protein] synthase (n-C12:0) | Decanoyl-ACP (n-C10:0ACP) + H+ + Malonyl-[acyl-carrier protein] -> 3-Oxododecanoyl-[acyl-carrier protein] + acyl carrier protein + CO2 | cytosol | 2.3.1.41 | (SEEE0116_RS27740 and SEEE0116_RS27720) or SEEE0116_RS29250 | -
3OAR120: 3-oxoacyl-[acyl-carrier-protein] reductase (n-C12:0) | 3-Oxododecanoyl-[acyl-carrier protein] + H+ + NADPH <-> (R)-3-Hydroxydodecanoyl-[acyl-carrier protein] + NADP+ | cytosol | 1.1.1.100 | SEEE0116_RS27730 | -
3HAD120: 3-hydroxyacyl-[acyl-carrier-protein] dehydratase (n-C12:0) | (R)-3-Hydroxydodecanoyl-[acyl-carrier protein] -> H2O + trans-Dodec-2-enoyl-[acyl-carrier protein] | cytosol | 4.2.1.59 | - | -
EAR120x: enoyl-[acyl-carrier-protein] reductase (NADH) (n-C12:0) | H+ + NADH + trans-Dodec-2-enoyl-[acyl-carrier protein] -> Dodecanoyl-ACP (n-C12:0ACP) + NAD+ | cytosol | 1.3.1.9 | SEEE0116_RS43760 | -
3OAS140: 3-oxoacyl-[acyl-carrier-protein] synthase (n-C14:0) | Dodecanoyl-ACP (n-C12:0ACP) + H+ + Malonyl-[acyl-carrier protein] -> 3-Oxotetradecanoyl-[acyl-carrier protein] + acyl carrier protein + CO2 | cytosol | 2.3.1.41 | (SEEE0116_RS27740 and SEEE0116_RS27720) or SEEE0116_RS29250 | -
3OAR140: 3-oxoacyl-[acyl-carrier-protein] reductase (n-C14:0) | 3-Oxotetradecanoyl-[acyl-carrier protein] + H+ + NADPH <-> (R)-3-Hydroxytetradecanoyl-[acyl-carrier protein] + NADP+ | cytosol | 1.1.1.100 | SEEE0116_RS27730 | -
3HAD140: 3-hydroxyacyl-[acyl-carrier-protein] dehydratase (n-C14:0) | (R)-3-Hydroxytetradecanoyl-[acyl-carrier protein] -> H2O + trans-Tetradec-2-enoyl-[acyl-carrier protein] | cytosol | 4.2.1.59 | - | -
EAR140x: enoyl-[acyl-carrier-protein] reductase (NADH) (n-C14:0) | H+ + NADH + trans-Tetradec-2-enoyl-[acyl-carrier protein] -> Myristoyl-ACP (n-C14:0ACP) + NAD+ | cytosol | 1.3.1.9 | SEEE0116_RS43760 | -
3OAS160: 3-oxoacyl-[acyl-carrier-protein] synthase (n-C16:0) | H+ + Malonyl-[acyl-carrier protein] + Myristoyl-ACP (n-C14:0ACP) -> 3-Oxohexadecanoyl-[acyl-carrier protein] + acyl carrier protein + CO2 | cytosol | 2.3.1.41 | (SEEE0116_RS27720 and SEEE0116_RS27740) or SEEE0116_RS29250 | -
3OAR160: 3-oxoacyl-[acyl-carrier-protein] reductase (n-C16:0) | 3-Oxohexadecanoyl-[acyl-carrier protein] + H+ + NADPH <-> R-3-hydroxypalmitoyl-[acyl-carrier protein] + NADP+ | cytosol | 1.1.1.100 | SEEE0116_RS27730 | -
3HAD160: 3-hydroxyacyl-[acyl-carrier-protein] dehydratase (n-C16:0) | R-3-hydroxypalmitoyl-[acyl-carrier protein] -> H2O + trans-Hexadec-2-enoyl-[acyl-carrier protein] | cytosol | 4.2.1.59 | - | -
EAR160x: enoyl-[acyl-carrier-protein] reductase (NADH) (n-C16:0) | H+ + NADH + trans-Hexadec-2-enoyl-[acyl-carrier protein] -> NAD+ + Palmitoyl-ACP (n-C16:0ACP) | cytosol | 1.3.1.9 | SEEE0116_RS43760 | -
3OAS180: 3-oxoacyl-[acyl-carrier-protein] synthase (n-C18:0) | H+ + Malonyl-[acyl-carrier protein] + Palmitoyl-ACP (n-C16:0ACP) -> 3-Oxooctadecanoyl-[acyl-carrier protein] + acyl carrier protein + CO2 | cytosol | 2.3.1.41 | SEEE0116_RS27720 and SEEE0116_RS27740 | -
3OAR180: 3-oxoacyl-[acyl-carrier-protein] reductase (n-C18:0) | 3-Oxooctadecanoyl-[acyl-carrier protein] + H+ + NADPH <-> (R)-3-Hydroxyoctadecanoyl-[acyl-carrier protein] + NADP+ | cytosol | 1.1.1.100 | SEEE0116_RS27730 | -
3HAD180: 3-hydroxyacyl-[acyl-carrier-protein] dehydratase (n-C18:0) | (R)-3-Hydroxyoctadecanoyl-[acyl-carrier protein] -> H2O + trans-octadec-2-enoyl-[acyl-carrier protein] | cytosol | 4.2.1.59 | - | -
EAR180x: enoyl-[acyl-carrier-protein] reductase (NADH) (n-C18:0) | H+ + NADH + trans-octadec-2-enoyl-[acyl-carrier protein] -> NAD+ + Octadecanoyl-ACP (n-C18:0ACP) | cytosol | 1.3.1.9 | SEEE0116_RS43760 | -
RE0578C: Palmitoyl Coenzyme A Hydrolase | docosanoylcoa + H2O <-> CoA + Behenic acid + H+ | cytosol | - | SEEE0116_RS37895 or WP_000425484.1 | -
RE0579C: Palmitoyl Coenzyme A Hydrolase | H2O + tetracosanoyl-CoA (n-C24:0CoA) <-> CoA + H+ + lignocerate | cytosol | 3.1.2.2 | SEEE0116_RS37895 or WP_000425484.1 | -
RE3237C: RE3237 | H2O + nervonyl coenzyme A <-> CoA + H+ + nervonate | cytosol | - | WP_000425484.1 or SEEE0116_RS37895 | -
RE3238C: RE3238 | 11-cis-eicosenoyl-CoA + H2O <-> Eicosenoic acid + CoA + H+ | cytosol | - | SEEE0116_RS37895 or WP_000425484.1 | -
RE3239C: RE3239 | cis-13-docosenoyl-CoA + H2O <-> CoA + docosenoic acid (C22:1) + H+ | cytosol | - | WP_000425484.1 or SEEE0116_RS37895 | -